Lysine biosynthesis in Sellimonas intestinalis == Drancourtella massiliensis (metagenomic species pangenome msp_0274)
Subsystem of Gut microbiome atlas model msp_0274, a genome-scale metabolic model of Sellimonas intestinalis == Drancourtella massiliensis (metagenomic species pangenome msp_0274). It holds 19 reactions.
The model file names no subsystems; reactions are grouped by the subsystem or pathway that their identifiers have in BiGG, VMH, KEGG or MetaCyc, so a group may be only a fragment of its pathway.

1. 2-Hydroxybutane-1,2,4-tricarboxylate 2-oxoglutarate-lyase, EC 2.3.3.14, 4.1.3.21
   H2O + Acetyl-CoA + 2-Oxoglutarate => CoA + H+ + Homocitrate  (cytosol)

2. N6-Acetyl-LL-2,6-diaminoheptanedioate amidohydrolase, EC 3.5.1.47
   H2O + N-acetyl-LL-2,6-diaminopimelate => Acetate + LL-2,6-Diaminopimelate  (cytosol)

3. N-Succinyl-LL-2,6-diaminoheptanedioate amidohydrolase, EC 3.5.1.18
   H2O + N-Succinyl-L-2,6-diaminopimelate <=> Succinate + LL-2,6-Diaminopimelate  (cytosol)

4. LL-2,6-Diaminoheptanedioate 2-epimerase, EC 5.1.1.7
   LL-2,6-Diaminopimelate <=> meso-2,6-Diaminopimelate  (cytosol)

5. meso-2,6-Diaminoheptanedioate carboxy-lyase, EC 4.1.1.20
   H+ + meso-2,6-Diaminopimelate => CO2 + L-Lysine  (cytosol)

6. N6-(L-1,3-Dicarboxypropyl)-L-lysine:NAD+ oxidoreductase, EC 1.5.1.7
   NADH + 2-Oxoglutarate + L-Lysine + H+ => H2O + NAD + Saccharopine  (cytosol)

7. meso-2,6-diaminoheptanedioate:NADP+ oxidoreductase (deaminating), EC 1.4.1.16
   H2O + NADP + meso-2,6-Diaminopimelate <=> NADPH + NH3 + H+ + L-2-Amino-6-oxopimelate  (cytosol)

8. UDP-N-acetylmuramoyl-L-alanyl-D-glutamate:meso-2,6-, EC 6.3.2.13
   ATP + meso-2,6-Diaminopimelate + UDP-N-acetylmuramoyl-L-alanyl-D-glutamate => ADP + Phosphate + H+ + UDP-N-acetylmuramoyl-L-alanyl-D-gamma-glutamyl-meso-2-6-diaminopimelate  (cytosol)

9. UDP-N-acetylmuramoyl-L-alanyl-D-glutamyl-meso-2,6-, EC 6.3.2.10, 6.3.2.15
   ATP + Ala-Ala + UDP-N-acetylmuramoyl-L-alanyl-D-gamma-glutamyl-meso-2-6-diaminopimelate => ADP + Phosphate + H+ + UDP-N-acetylmuramoyl-L-alanyl-D-glutamyl-6-carboxy-L-lysyl-D-alanyl- D-alanine  (cytosol)

10. LL-2,6-diaminoheptanedioate:2-oxoglutarate aminotransferase, EC 2.6.1.83
   2-Oxoglutarate + LL-2,6-Diaminopimelate => H2O + L-Glutamate + H+ + tetrahydrodipicolinate  (cytosol)

11. L-2-Aminoadipate:2-oxoglutarate aminotransferase, EC 2.6.1.39
   2-Oxoglutarate + L-2-Aminoadipate <=> L-Glutamate + 2-Oxoadipate  (cytosol)

12. Acetyl-L,L-diaminopimelate aminotransferase, EC 2.6.1.-
   2-Oxoglutarate + N-acetyl-LL-2,6-diaminopimelate <=> L-Glutamate + L-2-Acetamido-6-oxopimelate  (cytosol)

13. N-Succinyl-L-2,6-diaminoheptanedioate:2-ocoglytarate, EC 2.6.1.17
   2-Oxoglutarate + N-Succinyl-L-2,6-diaminopimelate <=> L-Glutamate + N-Succinyl-L-2-amino-6-oxopimelate  (cytosol)

14. Acetyl-CoA:L-2,3,4,5-tetrahydrodipicolinate N2-acetyltransferase, EC 2.3.1.89
   H2O + Acetyl-CoA + tetrahydrodipicolinate <=> CoA + L-2-Acetamido-6-oxopimelate  (cytosol)

15. 2,3,4,5-Tetrahydrodipicolinate:NAD+ oxidoreductase, EC 1.3.1.26
   NAD + tetrahydrodipicolinate <=> NADH + H+ + Dihydrodipicolinate  (cytosol)

16. 2,3,4,5-Tetrahydrodipicolinate:NADP+ oxidoreductase, EC 1.3.1.26
   NADP + tetrahydrodipicolinate <=> NADPH + H+ + Dihydrodipicolinate  (cytosol)

17. L-2-Aminoadipate-6-semialdehyde:NAD(P)+ 6-oxidoreductase, EC 1.2.1.31
   PPi + alpha-Aminoadipoyl-C6-AMP => ATP + H+ + L-2-Aminoadipate  (cytosol)

18. L-2-Aminoadipate-6-semialdehyde:NAD(P)+ 6-oxidoreductase, EC 1.2.1.31
   NADPH + 2 H+ + Aminoadip.-S <=> NADP + 2-Aminoadipate 6-semialdehyde + Holo-Lys2  (cytosol)

19. L-2-Aminoadipate-6-semialdehyde:NAD(P)+ 6-oxidoreductase, EC 1.2.1.31
   alpha-Aminoadipoyl-C6-AMP + Holo-Lys2 => AMP + H+ + Aminoadip.-S  (cytosol)